Heavy Metal Tolerance in an organism or community that the file does not name
Subsystem of SRR9274842.asm1 (Gibbons-Lab/2021_microbiome_course_data), a genome-scale metabolic model of an organism or community that the file does not name. It holds 4 reactions and 1 gene.
The model file names no subsystems; reactions are grouped by the subsystem or pathway that their identifiers have in BiGG, VMH, KEGG or MetaCyc, so a group may be only a fragment of its pathway.

1. Cadmium  Cd2  transport out via proton antiport  cytosolexternal (CD2t5)
   Cadmium [cytosol] + H+ [periplasm] → Cadmium [extracellular space] + H+ [cytosol]
   Genes: k141_239_23

2. Cadmium  Cd2  transport out via proton antiport  periplasmexternal (CD2t6)
   Cadmium [periplasm] + H+ [periplasm] → Cadmium [extracellular space] + H+ [cytosol]
   Genes: k141_239_23

3. Zinc  Zn2  transport out via proton antiport  cytosolexternal (ZN2t5)
   H+ [periplasm] + Zinc [cytosol] → H+ [cytosol] + Zinc [extracellular space]
   Genes: k141_239_23

4. Zinc  Zn2  transport out via proton antiport  periplasmexternal (ZN2t6)
   H+ [periplasm] + Zinc [periplasm] → H+ [cytosol] + Zinc [extracellular space]
   Genes: k141_239_23